One subsystem of AGORA2 Escherichia albertii TW07627, a genome-scale metabolic model of Escherichia albertii TW07627, version 2.01: 17 reactions and 29 genes.

reaction | equation | compartment | EC | gene rule | PMID
S Propane 1 2 diol dehydratase | (S)-propane-1,2-diol → H2O + Propanal | cytosol | 4.2.1.28 | ((g.1841.peg.390)) or ((g.1841.peg.573)) or ((g.1841.peg.531)) | -
2-Hydroxybutyrate:NAD+ Oxidoreductase | 2-Hydroxybutyrate + NAD+ ⇌ 2-Oxobutanoate + H+ + NADH | cytosol | 1.1.1.27 | g.1841.peg.3898 | -
2-Oxobutanoate formate lyase | 2-Oxobutanoate + CoA → Formate + Propanoyl-CoA | cytosol | 2.3.1.54 | ((g.1841.peg.2829 or g.1841.peg.4303 or g.1841.peg.4437 or g.1841.peg.4566 or g.1841.peg.4060)) or ((g.1841.peg.4566 or g.1841.peg.4060)) | -
2-Methylcitrate Synthase | H2O + Oxaloacetate + Propanoyl-CoA → 2-methylcitrate(3-) + CoA + H+ | cytosol | 2.3.3.5 | ((g.1841.peg.2911)) or ((g.1841.peg.1464)) | -
2-methylcitrate dehydratase | 2-methylcitrate(3-) → (Z)-but-2-ene-1,2,3-tricarboxylate + H2O | cytosol | 4.2.1.79 | g.1841.peg.2869 | -
2-Methylisocitrate Dehydratase | (Z)-but-2-ene-1,2,3-tricarboxylate + H2O ⇌ (2S,3R)-3-hydroxybutane-1,2,3-tricarboxylate | cytosol | 4.2.1.99 | g.1841.peg.2186 or g.1841.peg.1874 | -
methylisocitrate lyase | (2S,3R)-3-hydroxybutane-1,2,3-tricarboxylate ⇌ Pyruvate + Succinate | cytosol | 4.1.3.30 | g.1841.peg.2115 | -
Malonyl CoA pyruvate carboxytransferase | Malonyl-CoA + Pyruvate ⇌ Acetyl-CoA + Oxaloacetate | cytosol | - | g.1841.peg.3378 | -
S 2 Methyl 3 oxopropanoyl CoA pyruvate carboxyltransferase | (S)-methylmalonyl-CoA(5-) + Pyruvate ⇌ Oxaloacetate + Propanoyl-CoA | cytosol | - | g.1841.peg.3378 | -
Phosphate acetyltransferase | phosphate + Propanoyl-CoA → CoA + Propanoyl phosphate | cytosol | 2.3.1.8 | g.1841.peg.978 | -
Propionate kinase | ADP + Propanoyl phosphate ⇌ ATP + Propionate | cytosol | 2.7.2.1 | ((g.1841.peg.409 or g.1841.peg.4087)) or ((g.1841.peg.4087)) or ((g.1841.peg.4087)) | -
Acetate Coenzyme A Ligase (ADP-Forming) | ATP + CoA + Propionate → ADP + phosphate + Propanoyl-CoA | cytosol | 6.2.1.13 | (g.1841.peg.2698) and (g.1841.peg.2805) | -
Acetyl Coenzyme A Synthase (Propionate) | ATP + CoA + Propionate → AMP + Propanoyl-CoA + Diphosphate | cytosol | 6.2.1.17 | g.1841.peg.2698 | -
3-Hydroxypropionate Dehydrogenase | 3-hydroxypropionate + NAD+ ⇌ H+ + 3-oxopropanoate + NADH | cytosol | 1.1.1.59 | g.1841.peg.1901 | -
3-Oxopropanoate:NADP+ oxidoreductase (decarboxylating, CoA-acetylating) | CoA + 3-oxopropanoate + NADP+ ⇌ H+ + Malonyl-CoA + NADPH | cytosol | - | g.1841.peg.3750 or g.1841.peg.503 | -
Acetoacetyl Coenzyme A:Acetate Coa-Transferase | Acetoacetate + ATP + CoA → Acetoacetyl-CoA + AMP + Diphosphate | cytosol | 6.2.1.16 | g.1841.peg.1770 or g.1841.peg.1202 or g.1841.peg.1969 or g.1841.peg.4192 | -
Methylmalonyl-CoA mutase | Succinyl-CoA ⇌ (R)-methylmalonyl-CoA(5-) | cytosol | 5.4.99.2 | g.1841.peg.4835 | -

Subsystem: Propanoate metabolism